2702.446 (emmamglass/bacterialvaginosis_interactions): Drug metabolism - other enzymes
Organism: Gardnerella vaginalis
6 reactions and 5 genes.
The model file names no subsystems; reactions are grouped by the subsystem or pathway that their identifiers have in BiGG, VMH, KEGG or MetaCyc, so a group may be only a fragment of its pathway.
Gene identifiers with a prefix, such as gva:HMPREF0424_1133, appear to be sequence matches in KEGG and can belong to other species.

1. 6-Methylthiopurine 5'-Monophosphate Ribonucleotide:Diphosphate Phospho-D-Ribosyltransferase (rxn11766_c), EC 2.4.2.8
   6-Methylmercaptopurine + PRPP ⇌ 6-Methylthioinosine-5'-monophosphate + PPi + H+  (cytosol)
   Genes: gva:HMPREF0424_1133

2. 6-Thioinosine 5'-Monophosphate:Diphosphate Phospho-D-Ribosyltransferase (rxn11765_c), EC 2.4.2.8
   Mercaptopurine + PRPP ⇌ 6-Thioinosine 5'-monophosphate + PPi + H+  (cytosol)
   Genes: gva:HMPREF0424_1133

3. 6-thioinosine 5'-monophosphate:NAD+ oxidoreductase (rxn11768_c), EC 1.1.1.205
   H2O + NAD + 6-Thioinosine 5'-monophosphate ⇌ 6-Thioxanthine 5'-monophosphate + NADH + H+  (cytosol)
   Genes: gva:HMPREF0424_1082 or gva:HMPREF0424_0814

4. 6-Thioxanthine 5'-Monophosphate:L-Glutamine Amido-Ligase (Amp-Forming) (rxn11772_c), EC 6.3.5.2
   H2O + ATP + L-Glutamine + 6-Thioxanthine 5'-monophosphate ⇌ 6-Thioguanosine monophosphate + PPi + AMP + L-Glutamate + 3 H+  (cytosol)
   Genes: gva:HMPREF0424_0626

5. 6-Thioguanosine Monophosphate:Diphosphate Phospho-D-Ribosyltransferase (rxn11773_c), EC 2.4.2.8
   Thioguanine + PRPP ⇌ 6-Thioguanosine monophosphate + PPi + H+  (cytosol)
   Genes: gva:HMPREF0424_1133

6. 5-fluorouridine:phosphate alpha-D-ribosyltransferase (rxn11757_c), EC 2.4.2.3
   Ribose 1-phosphate + 5-FU → 5-Fluorouridine + Phosphate  (cytosol)
   Genes: psyt:DSAG12_03462

Genes: gva:HMPREF0424_1133, gva:HMPREF0424_1082, gva:HMPREF0424_0814, psyt:DSAG12_03462, gva:HMPREF0424_0626